Achromobacter xylosoxidans GCA_001558915.2 (cristalzucsd/Achromobacter_xylosoxidans): Cofactor and Prosthetic Group Biosynthesis (part 1 of 2)
Organism: Achromobacter xylosoxidans
191 reactions and 158 genes.
The model file names no subsystems; reactions are grouped by the subsystem or pathway that their identifiers have in BiGG, VMH, KEGG or MetaCyc, so a group may be only a fragment of its pathway.

1. 3,4-Dihydroxy-2-butanone-4-phosphate synthase (DB4PS), EC 4.1.99.12
   D-Ribulose 5-phosphate -> H+ + 3,4-dihydroxy-2-butanone 4-phosphate + Formate  (cytoplasm)
   Genes: G_AMG44974__46__1 [AMG44974.1] or G_AMG44192__46__1 [AMG44192.1]

2. Riboflavin synthase (RBFSa), EC 2.5.1.9, 2.5.1.78
   4-(1-D-Ribitylamino)-5-aminouracil + 3,4-dihydroxy-2-butanone 4-phosphate -> 6,7-Dimethyl-8-(1-D-ribityl)lumazine + Phosphate + 2 H2O  (cytoplasm)
   Genes: G_AMG47131__46__1 [AMG47131.1] or G_AMG44975__46__1 [AMG44975.1]

3. Riboflavin synthase (RBFSb), EC 2.5.1.9
   2 6,7-Dimethyl-8-(1-D-ribityl)lumazine -> 4-(1-D-Ribitylamino)-5-aminouracil + Riboflavin  (cytoplasm)
   Genes: G_AMG47131__46__1 [AMG47131.1]

4. Riboflavin kinase (RBFK), EC 2.7.1.26
   ATP + Riboflavin -> H+ + ADP + FMN  (cytoplasm)
   Genes: G_AMG46175__46__1 [AMG46175.1]

5. FMN adenylyltransferase (FMNAT), EC 2.7.7.2
   H+ + ATP + FMN -> Diphosphate + FAD  (cytoplasm)
   Genes: G_AMG46175__46__1 [AMG46175.1]

6. FMN reductase (FMNRx), EC 1.5.1.41, 1.5.1.42, 1.5.1.36, 1.5.1.39, 1.5.1.-
   H+ + FMN + NADH -> NAD+ + Reduced FMN  (cytoplasm)
   Genes: G_AMG45462__46__1 [AMG45462.1] or G_AMG43983__46__1 [AMG43983.1]

7. FMN reductase (FMNRx2), EC 1.5.1.38, 1.5.1.39, 1.5.1.-
   H+ + FMN + NADPH -> NADP+ + Reduced FMN  (cytoplasm)
   Genes: G_AMG43983__46__1 [AMG43983.1]

8. Flavin reductase (FLVR), EC 1.5.1.41, 1.5.1.30
   H+ + Riboflavin + NADPH -> NADP+ + Reduced riboflavin  (cytoplasm)
   Genes: G_AMG45462__46__1 [AMG45462.1]

9. Flavin reductase (NAD) (FLVRx), EC 1.5.1.41, 1.5.1.36
   H+ + Riboflavin + NADH -> NAD+ + Reduced riboflavin  (cytoplasm)
   Genes: G_AMG45462__46__1 [AMG45462.1]

10. Glutathione oxidoreductase (GTHOr), EC 1.8.1.7
   H+ + NADPH + Oxidized glutathione <-> 2 Reduced glutathione + NADP+  (cytoplasm)
   Genes: G_AMG47256__46__1 [AMG47256.1]

11. Formaldehyde glutathione ligase (spontaneous) (FALGTHLs), EC 4.4.1.22
   Reduced glutathione + Formaldehyde <-> Hydroxymethylglutathione  (cytoplasm)
   Genes: none (spontaneous)

12. Formaldehyde dehydrogenase (FALDH2), EC 1.1.1.284
   NAD+ + Hydroxymethylglutathione <-> H+ + S-Formylglutathione + NADH  (cytoplasm)
   Genes: G_AMG44014__46__1 [AMG44014.1]

13. S-Formylglutathione hydralase (SFGTHi), EC 3.1.2.12
   H2O + S-Formylglutathione -> H+ + Reduced glutathione + Formate  (cytoplasm)
   Genes: G_AMG44062__46__1 [AMG44062.1] or G_AMG44062__46__1 [AMG44062.1]

14. NAD diphosphatase (NADDP), EC 3.6.1.22, 3.6.1.9
   NAD+ + H2O -> 2 H+ + NMN + AMP  (cytoplasm)
   Genes: G_AMG47798__46__1 [AMG47798.1]

15. Nicotinamide-nucleotide amidase (NMNDA), EC 3.5.1.42
   H2O + NMN -> Ammonium + Nicotinate D-ribonucleotide  (cytoplasm)
   Genes: G_AMG45950__46__1 [AMG45950.1] or G_AMG44978__46__1 [AMG44978.1]

16. Hydroxymethylpyrimidine kinase (ATP) (HMPK1), EC 2.7.1.49
   ATP + 4-Amino-5-hydroxymethyl-2-methylpyrimidine -> H+ + 4-Amino-2-methyl-5-phosphomethylpyrimidine + ADP  (cytoplasm)
   Genes: G_AMG43847__46__1 [AMG43847.1] or G_AVC42446__46__1 [AVC42446.1]

17. Phosphomethylpyrimidine kinase (PMPK), EC 2.7.4.7
   4-Amino-2-methyl-5-phosphomethylpyrimidine + ATP -> ADP + 2-Methyl-4-amino-5-hydroxymethylpyrimidine diphosphate  (cytoplasm)
   Genes: G_AMG43847__46__1 [AMG43847.1] or G_AVC42446__46__1 [AVC42446.1]

18. Thiamine-phosphate diphosphorylase (TMPPP), EC 2.5.1.3
   H+ + 2-Methyl-4-amino-5-hydroxymethylpyrimidine diphosphate + 4-Methyl-5-(2-phosphoethyl)-thiazole -> Diphosphate + Thiamin monophosphate  (cytoplasm)
   Genes: G_AMG43776__46__1 [AMG43776.1]

19. Thiamine-phosphate kinase (TMPK), EC 2.7.4.16
   ATP + Thiamin monophosphate -> Thiamine diphosphate + ADP  (cytoplasm)
   Genes: G_AVC42658__46__1 [AVC42658.1]

20. 2-Methyl-4-amino-5-hydroxymethylpyrimidine diphosphatase (2MAHMP)
   H2O + 2-Methyl-4-amino-5-hydroxymethylpyrimidine diphosphate -> H+ + 4-Amino-2-methyl-5-phosphomethylpyrimidine + Phosphate  (cytoplasm)
   Genes: G_AVC43084__46__1 [AVC43084.1]

21. NAD kinase (NADK), EC 2.7.1.23
   NAD+ + ATP -> H+ + ADP + NADP+  (cytoplasm)
   Genes: G_AMG43342__46__1 [AMG43342.1]

22. Isochorismate synthase (ICHORS_copy1), EC 5.4.4.2
   Chorismate -> Isochorismate  (cytoplasm)
   Genes: G_AMG43484__46__1 [AMG43484.1]

23. Isochorismatase (ICHORT), EC 3.3.2.1
   Isochorismate + H2O -> Pyruvate + 2,3-Dihydro-2,3-dihydroxybenzoate  (cytoplasm)
   Genes: G_AMG43780__46__1 [AMG43780.1] or G_AMG43459__46__1 [AMG43459.1] or G_AMG46085__46__1 [AMG46085.1]

24. 1-deoxy-D-xylulose 5-phosphate synthase (DXPS), EC 2.2.1.7
   H+ + Glyceraldehyde 3-phosphate + Pyruvate -> 1-deoxy-D-xylulose 5-phosphate + CO2  (cytoplasm)
   Genes: G_AMG47551__46__1 [AMG47551.1]

25. 1-deoxy-D-xylulose reductoisomerase (DXPRIi), EC 1.1.1.267
   H+ + 1-deoxy-D-xylulose 5-phosphate + NADPH -> 2-C-methyl-D-erythritol 4-phosphate + NADP+  (cytoplasm)
   Genes: G_AVC43055__46__1 [AVC43055.1]

26. 2-C-methyl-D-erythritol 4-phosphate cytidylyltransferase (MEPCT), EC 2.7.7.60
   H+ + CTP + 2-C-methyl-D-erythritol 4-phosphate -> 4-(cytidine 5'-diphospho)-2-C-methyl-D-erythritol + Diphosphate  (cytoplasm)
   Genes: G_AMG47806__46__1 [AMG47806.1]

27. 4-(cytidine 5'-diphospho)-2-C-methyl-D-erythritol kinase (CDPMEK), EC 2.7.1.148
   4-(cytidine 5'-diphospho)-2-C-methyl-D-erythritol + ATP -> H+ + 2-phospho-4-(cytidine 5'-diphospho)-2-C-methyl-D-erythritol + ADP  (cytoplasm)
   Genes: G_AMG44947__46__1 [AMG44947.1]

28. 2-C-methyl-D-erythritol 2,4-cyclodiphosphate synthase (MECDPS), EC 4.6.1.12
   2-phospho-4-(cytidine 5'-diphospho)-2-C-methyl-D-erythritol -> 2-C-methyl-D-erythritol 2,4-cyclodiphosphate + CMP  (cytoplasm)
   Genes: G_AMG47805__46__2 [AMG47805.2]

29. 2C-methyl-D-erythritol 2,4 cyclodiphosphate dehydratase (MECDPDH5)
   2 Flavodoxin reduced + H+ + 2-C-methyl-D-erythritol 2,4-cyclodiphosphate -> H2O + 2 Flavodoxin semi oxidized + 1-hydroxy-2-methyl-2-(E)-butenyl 4-diphosphate  (cytoplasm)
   Genes: G_AMG45477__46__1 [AMG45477.1]

30. 1-hydroxy-2-methyl-2-(E)-butenyl 4-diphosphate reductase (dmpp) (DMPPS), EC 1.17.1.2
   H+ + 1-hydroxy-2-methyl-2-(E)-butenyl 4-diphosphate + NADH -> NAD+ + H2O + Dimethylallyl diphosphate  (cytoplasm)
   Genes: G_AMG47591__46__1 [AMG47591.1]

31. Dimethylallyltranstransferase (DMATT), EC 2.5.1.1
   Isopentenyl diphosphate + Dimethylallyl diphosphate -> Geranyl diphosphate + Diphosphate  (cytoplasm)
   Genes: G_AVC43154__46__1 [AVC43154.1] or G_AMG44547__46__1 [AMG44547.1]

32. Geranyltranstransferase (GRTT), EC 2.5.1.10
   Geranyl diphosphate + Isopentenyl diphosphate -> Diphosphate + Farnesyl diphosphate  (cytoplasm)
   Genes: G_AVC43154__46__1 [AVC43154.1]

33. Undecaprenyl diphosphate synthase (UDCPDPS), EC 2.5.1.31
   Farnesyl diphosphate + 8 Isopentenyl diphosphate -> 8 Diphosphate + Undecaprenyl diphosphate  (cytoplasm)
   Genes: G_AMG47016__46__1 [AMG47016.1]

34. Heme O synthase (HEMEOS), EC 2.5.1.-
   Farnesyl diphosphate + H2O + Protoheme -> Diphosphate + Heme O  (cytoplasm)
   Genes: G_AMG47917__46__1 [AMG47917.1]

35. Octaprenyl pyrophosphate synthase (OCTDPS), EC 2.5.1.90
   Farnesyl diphosphate + 5 Isopentenyl diphosphate -> All-trans-Octaprenyl diphosphate + 5 Diphosphate  (cytoplasm)
   Genes: G_AMG44547__46__1 [AMG44547.1]

36. Hydroxybenzoate octaprenyltransferase (HBZOPT), EC 2.5.1.39
   4-Hydroxybenzoate + All-trans-Octaprenyl diphosphate -> Diphosphate + 3-Octaprenyl-4-hydroxybenzoate  (cytoplasm)
   Genes: G_AMG44358__46__1 [AMG44358.1]

37. Octaprenyl-hydroxybenzoate decarboxylase (OPHBDC), EC 4.1.1.98
   H+ + 3-Octaprenyl-4-hydroxybenzoate -> 2-Octaprenylphenol + CO2  (cytoplasm)
   Genes: G_AVC42701__46__1 [AVC42701.1]

38. 2-Octaprenylphenol hydroxylase (anaerobic) (OPHHX3)
   NAD+ + 2 ATP + 2-Octaprenylphenol + 3 H2O -> 3 H+ + 2 ADP + 2 Phosphate + 2-Octaprenyl-6-hydroxyphenol + NADH  (cytoplasm)

39. 2-octaprenyl-6-hydroxyphenol methylase (OHPHM), EC 2.1.1.222
   S-Adenosyl-L-methionine + 2-Octaprenyl-6-hydroxyphenol -> H+ + S-Adenosyl-L-homocysteine + 2-Octaprenyl-6-methoxyphenol  (cytoplasm)
   Genes: G_AMG47638__46__1 [AMG47638.1]

40. 2-octaprenyl-6-methoxyphenol hydroxylase (NADPH) (OMPHHXy)
   H+ + O2 + 2-Octaprenyl-6-methoxyphenol + NADPH -> NADP+ + H2O + 2-Octaprenyl-6-methoxy-1,4-benzoquinol  (cytoplasm)
   Genes: G_AMG43442__46__1 [AMG43442.1]

41. 2-Octaprenyl-6-methoxy-benzoquinol methylase (OMBZLM), EC 2.1.1.201
   S-Adenosyl-L-methionine + 2-Octaprenyl-6-methoxy-1,4-benzoquinol -> H+ + S-Adenosyl-L-homocysteine + 2-Octaprenyl-3-methyl-6-methoxy- 1,4-benzoquinol  (cytoplasm)
   Genes: G_AMG43855__46__1 [AMG43855.1]

42. 2-Octaprenyl-3-methyl-6-methoxy-1,4-benzoquinol hydroxylase (NADPHl) (OMMBLHXy)
   H+ + O2 + NADPH + 2-Octaprenyl-3-methyl-6-methoxy- 1,4-benzoquinol -> NADP+ + 2-Octaprenyl-3-methyl-5-hydroxy-6-methoxy-1,4-benzoquinol + H2O  (cytoplasm)
   Genes: G_AMG43948__46__1 [AMG43948.1]

43. 3-Dimethylubiquinonol 3-methyltransferase (DMQMT), EC 2.1.1.64
   S-Adenosyl-L-methionine + 2-Octaprenyl-3-methyl-5-hydroxy-6-methoxy-1,4-benzoquinol -> H+ + Ubiquinol-8 + S-Adenosyl-L-homocysteine  (cytoplasm)
   Genes: G_AMG47638__46__1 [AMG47638.1]

44. 2-Octaprenylphenol hydroxylase (NADPH) (OPHHXy)
   H+ + O2 + 2-Octaprenylphenol + NADPH -> NADP+ + H2O + 2-Octaprenyl-6-hydroxyphenol  (cytoplasm)
   Genes: G_AMG43948__46__1 [AMG43948.1]

45. 1-hydroxy-2-methyl-2-(E)-butenyl 4-diphosphate reductase (ipdp) (IPDPS), EC 1.17.1.2
   H+ + 1-hydroxy-2-methyl-2-(E)-butenyl 4-diphosphate + NADH -> NAD+ + H2O + Isopentenyl diphosphate  (cytoplasm)
   Genes: G_AMG47591__46__1 [AMG47591.1]

46. Thiazole phosphate synthesis (THZPSN3)
   IscS with bound sulfur + H+ + 1-deoxy-D-xylulose 5-phosphate + ATP + Dehydroglycine + NADPH -> Diphosphate + NADP+ + 2 H2O + 4-Methyl-5-(2-phosphoethyl)-thiazole + AMP + IscS sulfur acceptor protein + CO2  (cytoplasm)
   Genes: G_AVC42864__46__1 [AVC42864.1] and G_AMG44537__46__1 [AMG44537.1]

47. ISC Cysteine desulfuration (ICYSDS)
   L-Cysteine + IscS sulfur acceptor protein -> IscS with bound sulfur + L-Alanine  (cytoplasm)
   Genes: G_AVC42864__46__1 [AVC42864.1]

48. Alanine transaminase (ALATA_L2)
   Pyridoxal 5'-phosphate + L-Alanine -> Pyridoxamine 5'-phosphate + Pyruvate  (cytoplasm)
   Genes: G_AMG44228__46__1 [AMG44228.1] or G_AMG47728__46__1 [AMG47728.1] or G_AMG43714__46__1 [AMG43714.1]

49. Hypothetical enyme (HYPOE), EC 3.1.3.74
   Pyridoxamine 5'-phosphate + H2O -> Pyridoxamine + Phosphate  (cytoplasm)
   Genes: G_AVC42574__46__1 [AVC42574.1]

50. Pyridoxamine kinase (PYDAMK), EC 2.7.1.35
   Pyridoxamine + ATP -> H+ + ADP + Pyridoxamine 5'-phosphate  (cytoplasm)
   Genes: G_AMG45999__46__1 [AMG45999.1]

51. Pyridoxamine 5'-phosphate oxidase (PYAM5PO), EC 1.4.3.5
   O2 + Pyridoxamine 5'-phosphate + H2O -> Pyridoxal 5'-phosphate + Ammonium + Hydrogen peroxide  (cytoplasm)
   Genes: G_AMG43494__46__1 [AMG43494.1]

52. D-alanine transaminase (ALATA_D2)
   Pyridoxal 5'-phosphate + D-Alanine -> Pyridoxamine 5'-phosphate + Pyruvate  (cytoplasm)
   Genes: G_AMG43714__46__1 [AMG43714.1] or G_AMG44228__46__1 [AMG44228.1] or G_AMG47728__46__1 [AMG47728.1]

53. Pyridoxal 5-phosphate phosphatase (PYDXPP), EC 3.1.3.74
   Pyridoxal 5'-phosphate + H2O -> Phosphate + Pyridoxal  (cytoplasm)
   Genes: G_AVC42574__46__1 [AVC42574.1]

54. Pyridoxal kinase (PYDXK), EC 2.7.1.35
   ATP + Pyridoxal -> Pyridoxal 5'-phosphate + H+ + ADP  (cytoplasm)
   Genes: G_AMG45999__46__1 [AMG45999.1]

55. 8-amino-7-oxononanoate synthase (AOXSr2), EC 2.3.1.47
   Pimeloyl-[acyl-carrier protein] + L-Alanine -> 8-Amino-7-oxononanoate + CO2 + Acyl carrier protein  (cytoplasm)
   Genes: G_AMG45690__46__2 [AMG45690.2]

56. Adenosylmethionine-8-amino-7-oxononanoate transaminase (AMAOTr), EC 2.6.1.62
   S-Adenosyl-L-methionine + 8-Amino-7-oxononanoate <-> 7,8-Diaminononanoate + S-Adenosyl-4-methylthio-2-oxobutanoate  (cytoplasm)
   Genes: G_AMG45691__46__1 [AMG45691.1]

57. Dethiobiotin synthase (DBTS), EC 6.3.3.3
   ATP + 7,8-Diaminononanoate + CO2 -> 3 H+ + ADP + Phosphate + Dethiobiotin  (cytoplasm)

58. Biotin synthase (BTS5)
   S-Adenosyl-L-methionine + [2Fe-2S] iron-sulfur cluster + Dethiobiotin -> H+ + L-Methionine + 5'-Deoxyadenosine + [2Fe-1S] desulfurated iron-sulfur cluster + Biotin  (cytoplasm)
   Genes: G_AMG45205__46__1 [AMG45205.1]

59. SUF [2Fe-2S] regeneration (S2FE2SR)
   SufSE with bound sulfur + ATP + H2O + [2Fe-1S] desulfurated iron-sulfur cluster + SufBCD scaffold complex -> 5 H+ + SufBCD with bound [2Fe-2S] cluster + ADP + Phosphate + SufSE sulfur acceptor complex  (cytoplasm)
   Genes: G_AMG45150__46__1 [AMG45150.1]

60. SUF [2Fe-2S] Transfer (S2FE2ST)
   4 H+ + SufBCD with bound [2Fe-2S] cluster -> SufBCD scaffold complex + [2Fe-2S] iron-sulfur cluster  (cytoplasm)
   Genes: G_AMG46223__46__1 [AMG46223.1]

61. SUF Cysteine desulfuration (SCYSDS)
   L-Cysteine + SufSE sulfur acceptor complex -> SufSE with bound sulfur + L-Alanine  (cytoplasm)
   Genes: G_AMG47535__46__1 [AMG47535.1]

62. ISC [2Fe-2S] regeneration (I2FE2SR)
   IscS with bound sulfur + [2Fe-1S] desulfurated iron-sulfur cluster + IscU scaffold protein -> IscU with bound [2Fe-2S] cluster + 4 H+ + IscS sulfur acceptor protein  (cytoplasm)
   Genes: G_AVC42864__46__1 [AVC42864.1] and G_AMG46222__46__1 [AMG46222.1]

63. ISC [2Fe-2S] Synthesis II (I2FE2SS2)
   IscU with bound [2Fe-2S] cluster + 2 IscS with bound sulfur + FADH2 + 2 Fe2+ -> 6 H+ + IscU with two bound [2Fe-2S] clusters + 2 IscS sulfur acceptor protein + FAD  (cytoplasm)
   Genes: G_AVC42864__46__1 [AVC42864.1] and G_AMG46222__46__1 [AMG46222.1]

64. ISC [4Fe-4S] Reduction (I4FE4SR)
   2 H+ + FADH2 + IscU with two bound [2Fe-2S] clusters -> IscU with bound [4Fe-4S] cluster + FAD  (cytoplasm)
   Genes: G_AMG46222__46__1 [AMG46222.1]

65. ISC [4Fe-4S] Transfer (I4FE4ST)
   4 H+ + IscU with bound [4Fe-4S] cluster -> IscU scaffold protein + [4Fe-4S] iron-sulfur cluster  (cytoplasm)
   Genes: G_AMG46223__46__1 [AMG46223.1] and G_AMG46222__46__1 [AMG46222.1]

66. Lipoate synthase (LIPOS)
   Octanoate (protein bound) + H+ + NAD+ + 2 S-Adenosyl-L-methionine + [4Fe-4S] iron-sulfur cluster -> 2 L-Methionine + 2 5'-Deoxyadenosine + 2 Fe2+ + Lipoate (protein bound) + [2Fe-2S] iron-sulfur cluster + NADH  (cytoplasm)
   Genes: G_AMG44393__46__1 [AMG44393.1]

67. 5'-deoxyadenosine nuclosidase (5DOAN)
   5'-Deoxyadenosine + H2O -> 5'-deoxyribose + Adenine  (cytoplasm)

68. Ferrochelatase (FCLT), EC 4.99.1.1
   Protoporphyrin + Fe2+ -> 2 H+ + Protoheme  (cytoplasm)
   Genes: G_AMG43340__46__1 [AMG43340.1]

69. Iron-sulfur cluster repair (FESR)
   Fe2+ + [3Fe-4S] damaged iron-sulfur cluster -> [4Fe-4S] iron-sulfur cluster  (cytoplasm)

70. Iron-sulfur cluster damage (peroxide, spontaneous) (FESD1s)
   2 H+ + Hydrogen peroxide + 2 [4Fe-4S] iron-sulfur cluster -> 2 Iron (Fe3+) + 2 H2O + 2 [3Fe-4S] damaged iron-sulfur cluster  (cytoplasm)
   Genes: none (spontaneous)

71. Fe(III) reduction (FE3Ri)
   FADH2 + 2 Iron (Fe3+) -> 2 H+ + 2 Fe2+ + FAD  (cytoplasm)
   Genes: G_AMG45462__46__1 [AMG45462.1]

72. Sirohydrochlorin ferrochelatase (SHCHF), EC 4.99.1.4
   Fe2+ + Sirohydrochlorin -> 3 H+ + Siroheme  (cytoplasm)
   Genes: G_AMG45224__46__1 [AMG45224.1]

73. ISC [2Fe-2S] Synthesis (I2FE2SS)
   2 IscS with bound sulfur + FADH2 + 2 Fe2+ + IscU scaffold protein -> IscU with bound [2Fe-2S] cluster + 6 H+ + 2 IscS sulfur acceptor protein + FAD  (cytoplasm)
   Genes: G_AVC42864__46__1 [AVC42864.1] and G_AMG46222__46__1 [AMG46222.1]

74. ISC [2Fe-2S] Transfer (I2FE2ST)
   IscU with bound [2Fe-2S] cluster + 4 H+ -> [2Fe-2S] iron-sulfur cluster + IscU scaffold protein  (cytoplasm)
   Genes: G_AMG46223__46__1 [AMG46223.1] and G_AMG46222__46__1 [AMG46222.1]

75. Iron-sulfur cluster damage (nitrous oxide, spontaneous) (FESD2s)
   2 H+ + 2 Nitric oxide + 2 [4Fe-4S] iron-sulfur cluster -> Nitrous oxide + 2 Iron (Fe3+) + H2O + 2 [3Fe-4S] damaged iron-sulfur cluster  (cytoplasm)
   Genes: none (spontaneous)

76. MoaD sulfuration (nadh, assumed) (MOADSUx)
   IscS with bound sulfur + MoaD Protein with bound AMP + NADH -> NAD+ + MoaD Protein with thiocarboxylate + AMP + IscS sulfur acceptor protein  (cytoplasm)
   Genes: G_AMG45199__46__1 [AMG45199.1] and G_AVC42864__46__1 [AVC42864.1]

77. Molybdopterin synthase (MPTS)
   Cyclic pyranopterin monophosphate + Copper + 2 MoaD Protein with thiocarboxylate -> 5 H+ + Molybdopterin + 2 MoaD Protein with carboxylate  (cytoplasm)
   Genes: G_AMG43489__46__1 [AMG43489.1]

78. Molybdopterin synthase sulfurylase (MPTSS)
   H+ + ATP + MoaD Protein with carboxylate -> MoaD Protein with bound AMP + Diphosphate  (cytoplasm)
   Genes: G_AMG44537__46__1 [AMG44537.1]

79. Molybdopterin adenylyltransferase (MPTAT), EC 2.7.7.75
   H+ + Molybdopterin + ATP -> Adenylated molybdopterin + Diphosphate  (cytoplasm)
   Genes: G_AVC42706__46__1 [AVC42706.1]

80. Molybdenum cofactor synthase (MOCOS)
   2 H+ + Adenylated molybdopterin + Molybdate -> Copper + H2O + AMP + Molybdenum cofactor  (cytoplasm)
   Genes: G_AMG45197__46__1 [AMG45197.1]

81. Bis-molybdenum cofactor synthase (BMOCOS)
   Adenylated molybdopterin + Molybdenum cofactor -> Bis-molybdenum cofactor + Copper + AMP  (cytoplasm)
   Genes: G_AMG45197__46__1 [AMG45197.1]

82. Bis-molybdopterin guanine dinucleotide synthase (single GDP) (BMOGDS1)
   H+ + Bis-molybdenum cofactor + GTP -> Bis-molybdopterin mono-guanine dinucleotide + Diphosphate  (cytoplasm)
   Genes: (G_AMG46905__46__1 [AMG46905.1] and G_AMG48014__46__2 [AMG48014.2]) or G_AMG48014__46__2 [AMG48014.2]

83. Bis-molybdopterin guanine dinucleotide synthase (BMOGDS2)
   H+ + Bis-molybdopterin mono-guanine dinucleotide + GTP -> Bis-molybdopterin guanine dinucleotide + Diphosphate  (cytoplasm)
   Genes: (G_AMG46905__46__1 [AMG46905.1] and G_AMG48014__46__2 [AMG48014.2]) or G_AMG48014__46__2 [AMG48014.2]

84. Molybdopterin guanine dinucleotide synthase (MOGDS)
   H+ + GTP + Molybdenum cofactor -> Molybdopterin guanine dinucleotide + Diphosphate  (cytoplasm)
   Genes: (G_AMG46905__46__1 [AMG46905.1] and G_AMG48014__46__2 [AMG48014.2]) or G_AMG48014__46__2 [AMG48014.2]

85. Molybdopterin cytidine dinucleotide synthase (MOCDS)
   H+ + CTP + Molybdenum cofactor -> Diphosphate + Molybdopterin cytosine dinucleotide  (cytoplasm)
   Genes: G_AMG46400__46__1 [AMG46400.1]

86. Tungsten pterin cofactor synthase (WCOS)
   2 H+ + Adenylated molybdopterin + Tungstate -> Tungsten binding cofactor + Copper + H2O + AMP  (cytoplasm)
   Genes: G_AMG45197__46__1 [AMG45197.1]

87. Tungsten bispterin cofactor synthase (BWCOS)
   Tungsten binding cofactor + Adenylated molybdopterin -> Tungsten bispterin cofactor + Copper + AMP  (cytoplasm)
   Genes: G_AMG45197__46__1 [AMG45197.1]

88. Tungsten bispterin guanine dinucleotide synthase (single GDP) (BWCOGDS1)
   H+ + Tungsten bispterin cofactor + GTP -> Diphosphate + Tungsten bispterin cofactor mono-guanine dinucleotide  (cytoplasm)
   Genes: (G_AMG46905__46__1 [AMG46905.1] and G_AMG48014__46__2 [AMG48014.2]) or G_AMG48014__46__2 [AMG48014.2]

89. Tungsten bispterin guanine dinucleotide synthase (BWCOGDS2)
   H+ + Tungsten bispterin cofactor mono-guanine dinucleotide + GTP -> Tungsten bispterin cofactor guanine dinucleotide + Diphosphate  (cytoplasm)
   Genes: (G_AMG46905__46__1 [AMG46905.1] and G_AMG48014__46__2 [AMG48014.2]) or G_AMG48014__46__2 [AMG48014.2]

90. Pyridoxine 5'-phosphate synthase (PDX5PS)
   NAD+ + O-Phospho-4-hydroxy-L-threonine + 1-deoxy-D-xylulose 5-phosphate -> H+ + Phosphate + Pyridoxine 5'-phosphate + 2 H2O + NADH + CO2  (cytoplasm)
   Genes: G_AMG48235__46__2 [AMG48235.2] and G_AMG45674__46__1 [AMG45674.1]

91. Pyridoxine 5-phosphate phosphatase (PDXPP), EC 3.1.3.74
   Pyridoxine 5'-phosphate + H2O -> Pyridoxine + Phosphate  (cytoplasm)
   Genes: G_AVC42574__46__1 [AVC42574.1]

92. Pyridoxine kinase (PYDXNK), EC 2.7.1.35
   Pyridoxine + ATP -> H+ + ADP + Pyridoxine 5'-phosphate  (cytoplasm)
   Genes: G_AMG45999__46__1 [AMG45999.1]

93. Pyridoxine 5'-phosphate oxidase (anaerboic (PDX5PO2)
   NAD+ + Pyridoxine 5'-phosphate -> Pyridoxal 5'-phosphate + H+ + NADH  (cytoplasm)

94. Pyridoxine 5'-phosphate oxidase (PDX5POi), EC 1.4.3.5
   O2 + Pyridoxine 5'-phosphate -> Pyridoxal 5'-phosphate + Hydrogen peroxide  (cytoplasm)
   Genes: G_AMG43494__46__1 [AMG43494.1]